Selenoamino acid metabolism in Rhodococcus equi ATCC 33707
Subsystem of AGORA 1.03 Rhodococcus equi ATCC 33707, a genome-scale metabolic model of Rhodococcus equi ATCC 33707. It holds 3 reactions and 4 genes.

1. Se-Adenosylselenohomocysteine Hydrolase (SEAHCYSHYD), EC 3.3.1.1
   H2O + Se-Adenosylselenohomocysteine => Adenosine + Selenohomocysteine  (cytosol)
   Genes: g.26854.CDS.2494

2. Selanocystathionine Beta-Synthase (SELCYSTS), EC 4.2.1.22
   Selenohomocysteine + L-serine => H2O + Selenocystathionine  (cytosol)
   Genes: g.26854.CDS.4272

3. Selenophosphate Synthase (SELNPS), EC 2.7.9.3
   ATP + H2O + Selenide => AMP + phosphate + Selenophosphate  (cytosol)
   Genes: ((g.26854.CDS.3186)) or ((g.26854.CDS.4363))